Cardiolipin Biosynthesis CL(a-13:0/i-15:0/20:0/21:0) (PW406501)

Organism: Homo sapiens
Category: Metabolic

Description
Cardiolipin (CL) is an important component of the inner mitochondrial membrane where it constitutes about 20% of the total lipid composition. It is essential for the optimal function of numerous enzymes that are involved in mitochondrial energy metabolism (Wikipedia). Cardiolipin biosynthesis occurs mainly in the mitochondria, but there also exists an alternative synthesis route for CDP-diacylglycerol that takes place in the endoplasmic reticulum. This second route may supplement this pathway. All membrane-localized enzymes are coloured dark green in the image. First, dihydroxyacetone phosphate (or glycerone phosphate) from glycolysis is used by the cytosolic enzyme glycerol-3-phosphate dehydrogenase [NAD(+)] to synthesize sn-glycerol 3-phosphate. Second, the mitochondrial outer membrane enzyme glycerol-3-phosphate acyltransferase esterifies an acyl-group to the sn-1 position of sn-glycerol 3-phosphate to form 1-acyl-sn-glycerol 3-phosphate (lysophosphatidic acid or LPA). Third, the enzyme 1-acyl-sn-glycerol-3-phosphate acyltransferase converts LPA into phosphatidic acid (PA or 1,2-diacyl-sn-glycerol 3-phosphate) by esterifying an acyl-group to the sn-2 position of the glycerol backbone. PA is then transferred to the inner mitochondrial membrane to continue cardiolipin synthesis. Fourth, magnesium-dependent phosphatidate cytidylyltransferase catalyzes the conversion of PA into CDP-diacylglycerol. Fifth, CDP-diacylglycerol--glycerol-3-phosphate 3-phosphatidyltransferase synthesizes phosphatidylglycerophosphate (PGP). Sixth, phosphatidylglycerophosphatase and protein-tyrosine phosphatase dephosphorylates PGP to form phosphatidylglycerol (PG). Last, cardiolipin synthase catalyzes the synthesis of cardiolipin by transferring a phosphatidyl group from a second CDP-diacylglycerol to PG. It requires a divalent metal cation cofactor.

Reactions among these elements
1. Dihydroxyacetone phosphate + NADH => Glycerol 3-phosphate + NAD; catalyst: Glycerol-3-phosphate dehydrogenase [NAD(+)], cytoplasmic (GPD1)
2. Anteisotridecanoyl-CoA + Glycerol 3-phosphate => Coenzyme A + LysoPA(a-13:0/0:0); catalyst: Glycerol-3-phosphate acyltransferase (GPAM)
3. LysoPA(a-13:0/0:0) + Isopentadecanoyl-CoA => PA(a-13:0/i-15:0) + Coenzyme A; catalyst: 1-Acyl-sn-glycerol-3-phosphate acyltransferase epsilon (AGPAT5)
4. Cytidine triphosphate + PA(a-13:0/i-15:0) => Pyrophosphate + CDP-DG(a-13:0/i-15:0); catalyst: Phosphatidate cytidylyltransferase 2 (CDS2)
5. CDP-DG(a-13:0/i-15:0) + Glycerol 3-phosphate => PGP(a-13:0/i-15:0) + Cytidine monophosphate; catalyst: CDP-diacylglycerol--glycerol-3-phosphate 3-phosphatidyltransferase, mitochondrial (PGS1)

Proteins
Glycerol-3-phosphate dehydrogenase [NAD(+)], cytoplasmic (GPD1, P21695); 1-Acyl-sn-glycerol-3-phosphate acyltransferase epsilon (AGPAT5, Q9NUQ2); Phosphatidate cytidylyltransferase 2 (CDS2, O95674); CDP-diacylglycerol--glycerol-3-phosphate 3-phosphatidyltransferase, mitochondrial (PGS1, Q32NB8); Phosphatidylglycerophosphatase and protein-tyrosine phosphatase 1 (PTPMT1, Q8WUK0); Cardiolipin synthase (CRLS1, Q9UJA2); Glycerol-3-phosphate acyltransferase

Genes in the diagram
GPAM

Metabolites
Anteisotridecanoyl-CoA; CDP-DG(a-13:0/i-15:0); Coenzyme A; Cytidine monophosphate; Cytidine triphosphate; Dihydroxyacetone phosphate; Glycerol 3-phosphate; Hydrogen Ion; Isopentadecanoyl-CoA; LysoPA(a-13:0/0:0); NAD; NADH; PA(a-13:0/i-15:0); PG(16:0/16:0); PGP(a-13:0/i-15:0); Phosphate; Pyrophosphate; Water

References
PMID 16678169, PMID 21173190, PMID 22409430, PMID 16460752